One subsystem of KBase model GCF_000270245.1, a genome-scale metabolic model of Microlunatus phosphovorus NM-1: 14 reactions and 12 genes.
The model file names no subsystems; reactions are grouped by the subsystem or pathway that their identifiers have in BiGG, VMH, KEGG or MetaCyc, so a group may be only a fragment of its pathway.

1. O-Succinyl-L-homoserine succinate-lyase (deaminating; 2-oxobutanoate-forming), EC 2.5.1.48, 4.3.1.-
   H2O + O-Succinyl-L-homoserine -> NH3 + Succinate + H+ + 2-Oxobutyrate  (cytosol)
   Genes: MLP_RS10150

2. Acetyl-CoA:L-homoserine O-acetyltransferase, EC 2.3.1.31
   Acetyl-CoA + L-Homoserine -> CoA + O-Acetyl-L-homoserine  (cytosol)
   Genes: MLP_RS06420

3. O-acetyl-L-homoserine acetate-lyase (L-homocysteine forming)
   H2S2O3 + O-Acetyl-L-homoserine + trdrd -> Acetate + H+ + Sulfite + Homocysteine + trdox  (cytosol)
   Genes: MLP_RS06415

4. O-Acetyl-L-homoserine succinate-lyase (adding cysteine), EC 2.5.1.48
   L-Cysteine + O-Acetyl-L-homoserine <-> Acetate + H+ + Cystathionine  (cytosol)
   Genes: MLP_RS10150

5. S-Adenosyl-L-methionine:L-homocysteine S-methyltransferase, EC 2.1.1.10
   S-Adenosyl-L-methionine + Homocysteine -> S-Adenosyl-homocysteine + L-Methionine + H+  (cytosol)
   Genes: MLP_RS24885

6. S-Adenosyl-L-homocysteine hydrolase, EC 3.3.1.1
   H2O + S-Adenosyl-homocysteine <-> Homocysteine + Adenosine  (cytosol)
   Genes: MLP_RS18935

7. 5-Methyltetrahydropteroyltri-L-glutamate:L-homocysteine S-methyltransferase, EC 2.1.1.14
   Homocysteine + 5-Methyltetrahydropteroyltri-L-glutamate <-> L-Methionine + Tetrahydropteroyltri-L-glutamate  (cytosol)
   Genes: MLP_RS11855

8. ATP:L-methionine S-adenosyltransferase, EC 2.5.1.6
   H2O + ATP + L-Methionine -> Phosphate + PPi + S-Adenosyl-L-methionine + H+  (cytosol)
   Genes: MLP_RS12760

9. L-methionine:oxidized-thioredoxin S-oxidoreductase, EC 1.8.4.13, 1.8.4.14
   H2O + L-Methionine + trdox <-> L-Methionine S-oxide + trdrd  (cytosol)
   Genes: MLP_RS21475

10. 5-Methyltetrahydrofolate:L-homocysteine S-methyltransferase, EC 2.1.1.13
   Homocysteine + 5-Methyltetrahydrofolate <-> L-Methionine + Tetrahydrofolate  (cytosol)
   Genes: MLP_RS12715

11. O-acetyl-L-homoserine:hydrogen sulfide S-(3-amino-3-carboxypropyl)transferase, EC 2.5.1.49, 4.2.99.10
   H2S + O-Acetyl-L-homoserine -> Acetate + Homocysteine  (cytosol)
   Genes: MLP_RS06415

12. O3-acetyl-L-serine:hydrogen-sulfide 2-amino-2-carboxyethyltransferase, EC 2.5.1.47, 2.5.1.65
   H2S + O-Acetyl-L-serine -> Acetate + L-Cysteine  (cytosol)
   Genes: MLP_RS18800 and MLP_RS11105

13. L-Cysteine hydrogen-sulfide-lyase (deaminating; pyruvate-forming), EC 4.1.99.1, 4.4.1.1, 4.4.1.28
   H2O + L-Cysteine -> NH3 + Pyruvate + H+ + H2S  (cytosol)
   Genes: MLP_RS21325

14. O4-succinyl-L-homoserine:hydrogen sulfide S-(3-amino-3-carboxypropyl)transferase, EC 2.5.1.-, 2.5.1.48
   H2S + O-Succinyl-L-homoserine -> Succinate + Homocysteine  (cytosol)
   Genes: MLP_RS06415

Subsystem: Cysteine and methionine metabolism